One subsystem of 291644.0 (lanl/friendlyNets), a genome-scale metabolic model of Bacteroides salyersiae: 4 reactions and 3 genes.
The model file names no subsystems; reactions are grouped by the subsystem or pathway that their identifiers have in BiGG, VMH, KEGG or MetaCyc, so a group may be only a fragment of its pathway.

1. 1,4-dihydroxy-2-naphthoate octaprenyltransferase, EC 2.5.1.74
   1-4-Dihydroxy-2-naphthoate + Farnesylfarnesylgeraniol => 2-Demethylmenaquinol 8 + CO2 + PPi  (cytosol)
   Genes: WP_005933322.1

2. S-adenosylmethione:2-demthylmenaquinole methyltransferase (menaquinone 8), EC 2.1.1.163
   S-Adenosyl-L-methionine + 2-Demethylmenaquinol 8 <=> S-Adenosyl-homocysteine + H+ + Menaquinol 8  (cytosol)
   Genes: WP_130057936.1

3. GTP 7,8-8,9-dihydrolase, EC 3.5.4.16
   H2O + GTP => Formate + H+ + 7,8-Dihydroneopterin 3'-triphosphate  (cytosol)
   Genes: folE [WP_005933661.1]

4. 5-demethylubiquinone-8 methyltransferase, EC 2.1.1.64
   S-Adenosyl-L-methionine + 2-Octaprenyl-3-methyl-5-hydroxy-6-methoxy-1,4-benzoquinone => S-Adenosyl-homocysteine + H+ + Ubiquinol-8  (cytosol)

Genes: WP_005933322.1, folE, WP_130057936.1

Subsystem: superpathway of chorismate metabolism